One subsystem of Generated from BioCyc Pathway/Genome Database (SystemsBioinformatics/pub-data), a genome-scale metabolic model of Pseudomonas putida KT2440: 5 reactions and 4 genes.
The model file names no subsystems; reactions are grouped by the subsystem or pathway that their identifiers have in BiGG, VMH, KEGG or MetaCyc, so a group may be only a fragment of its pathway.

reaction | equation | compartment | EC | gene rule | PMID
3-ISOPROPYLMALDEHYDROG-RXN | (2R,3S)-3-isopropylmalate + NAD+ -> (2S)-2-isopropyl-3-oxosuccinate + NADH + H+ | CCO-CYTOSOL | - | PP_1988 | -
2-Oxo-4-methyl-3-carboxypentanoate decarboxylation | (2S)-2-isopropyl-3-oxosuccinate + H+ -> 4-methyl-2-oxopentanoate + CO2 | CCO-CYTOSOL | - | - | -
3-Isopropylmalate hydro-lyase | (2R,3S)-3-isopropylmalate <-> 2-isopropylmaleate + H2O | CCO-CYTOSOL | - | (PP_1985) or (PP_1986) | -
3-ISOPROPYLMALISOM-RXN | 2-isopropylmaleate + H2O <-> (2S)-2-isopropylmalate | CCO-CYTOSOL | - | (PP_1985) or (PP_1986) | -
2-ISOPROPYLMALATESYN-RXN | acetyl-CoA + 3-methyl-2-oxobutanoate + H2O -> (2S)-2-isopropylmalate + CoA + H+ | CCO-CYTOSOL | 2.3.3.13 | PP_1025 | -

Genes: PP_1988, PP_1985, PP_1986, PP_1025

Subsystem: LEUSYN-PWY, BRANCHED-CHAIN-AA-SYN-PWY